Cardiolipin Biosynthesis CL(i-14:0/a-17:0/i-16:0/i-24:0) (SMP0061625, PW062577)

Organism: Homo sapiens
Category: Metabolite Pathway / Disease

Description:
Cardiolipin (CL) is an important component of the inner mitochondrial membrane where it constitutes about 20% of the total lipid composition. It is essential for the optimal function of numerous enzymes that are involved in mitochondrial energy metabolism. (Wikipedia) Cardiolipin biosynthesis occurs mainly in the mitochondria, but there also exists an alternative synthesis route for CDP-diacylglycerol that takes place in the endoplasmic reticulum. This second route may supplement this pathway. All membrane-localized enzymes are coloured dark green in the image. First, dihydroxyacetone phosphate (or glycerone phosphate) from glycolysis is used by the cytosolic enzyme glycerol-3-phosphate dehydrogenase [NAD(+)] to synthesize sn-glycerol 3-phosphate. Second, the mitochondrial outer membrane enzyme glycerol-3-phosphate acyltransferase esterifies an acyl-group to the sn-1 position of sn-glycerol 3-phosphate to form 1-acyl-sn-glycerol 3-phosphate (lysophosphatidic acid or LPA). Third, the enzyme 1-acyl-sn-glycerol-3-phosphate acyltransferase converts LPA into phosphatidic acid (PA or 1,2-diacyl-sn-glycerol 3-phosphate) by esterifying an acyl-group to the sn-2 position of the glycerol backbone. PA is then transferred to the inner mitochondrial membrane to continue cardiolipin synthesis. Fourth, magnesium-dependent phosphatidate cytidylyltransferase catalyzes the conversion of PA into CDP-diacylglycerol. Fifth, CDP-diacylglycerol--glycerol-3-phosphate 3-phosphatidyltransferase synthesizes phosphatidylglycerophosphate (PGP). Sixth, phosphatidylglycerophosphatase and protein-tyrosine phosphatase dephosphorylates PGP to form phosphatidylglycerol (PG). Last, cardiolipin synthase catalyzes the synthesis of cardiolipin by transferring a phosphatidyl group from a second CDP-diacylglycerol to PG. It requires a divalent metal cation cofactor. Newly synthesized cardiolipins undergo remodeling, a process carried out by the enzyme tafazzin. A mutated tafazzin gene disrupts this post-synthetic remodeling and causes Barth syndrome (BTHS), an X-linked human disease (PMID: 16973164). BTHS patients seem to lack acyl specificity and consequently, many potential cardiolipin species can exist (PMID: 16226238).

Steps:
1. NADH + Dihydroxyacetone phosphate + Hydrogen Ion => NAD + Glycerol 3-phosphate; catalysed by Glycerol-3-phosphate dehydrogenase [NAD(+)], cytoplasmic (GPD1)
2. Isotetradecanoyl-CoA + Glycerol 3-phosphate => Coenzyme A + LPA(i-14:0/0:0); catalysed by Glycerol-3-phosphate acyltransferase 1, mitochondrial (GPAM)
3. LPA(i-14:0/0:0) + Anteisoheptadecanoyl-CoA => Coenzyme A + PA(i-14:0/a-17:0); catalysed by 1-acyl-sn-glycerol-3-phosphate acyltransferase epsilon (AGPAT5)
4. PA(i-14:0/a-17:0) + Cytidine triphosphate => CDP-DG(i-14:0/a-17:0) + Pyrophosphate; catalysed by Phosphatidate cytidylyltransferase 2 (CDS2); EC 2.7.7.41
5. CDP-DG(i-14:0/a-17:0) + Glycerol 3-phosphate => Cytidine monophosphate + PGP(i-14:0/a-17:0); catalysed by CDP-diacylglycerol--glycerol-3-phosphate 3-phosphatidyltransferase, mitochondrial (PGS1); EC 2.7.8.5
6. Water + PGP(i-14:0/a-17:0) => PG(i-14:0/a-17:0) + Phosphate; catalysed by Phosphatidylglycerophosphatase and protein-tyrosine phosphatase 1 (PTPMT1)
7. PG(i-14:0/a-17:0) + CDP-DG(i-16:0/i-24:0) => Cytidine monophosphate + CL(i-14:0/a-17:0/i-16:0/i-24:0); catalysed by Cardiolipin synthase (CRLS1)

Linked pathways:
Glycolysis via Dihydroxyacetone phosphate

Proteins:
Phosphatidate cytidylyltransferase 2 (CDS2, O95674); Cardiolipin synthase (CRLS1, Q9UJA2); CDP-diacylglycerol--glycerol-3-phosphate 3-phosphatidyltransferase, mitochondrial (PGS1, Q32NB8); Glycerol-3-phosphate acyltransferase 1, mitochondrial (GPAM, Q9HCL2); Glycerol-3-phosphate dehydrogenase [NAD(+)], cytoplasmic (GPD1, P21695); Phosphatidylglycerophosphatase and protein-tyrosine phosphatase 1 (PTPMT1, Q8WUK0); 1-acyl-sn-glycerol-3-phosphate acyltransferase epsilon (AGPAT5, Q9NUQ2)

Metabolites:
Anteisoheptadecanoyl-CoA; CDP-DG(i-14:0/a-17:0); CDP-DG(i-16:0/i-24:0); CL(i-14:0/a-17:0/i-16:0/i-24:0); Coenzyme A; Cytidine monophosphate; Cytidine triphosphate; Dihydroxyacetone phosphate; Glycerol 3-phosphate; Hydrogen Ion; Isotetradecanoyl-CoA; LPA(i-14:0/0:0); NAD; NADH; PA(i-14:0/a-17:0); PG(i-14:0/a-17:0); PGP(i-14:0/a-17:0); Phosphate; Pyrophosphate; Water

References:
PMID 16678169, PMID 21173190, PMID 22409430, PMID 18238778, PMID 16460752, PMID 24549054, PMID 7772607, PMID 14702039, PMID 17974005